Mismatch repair - Marinobacter sp. CA1
KEGG pathway maca03430
Organism: Marinobacter sp. CA1 (Prokaryotes > Bacteria > other Gammaproteobacteria > Marinobacter)
Derived from the reference map by orthology, which does not show that the pathway is active here.
Only part of this genome's gene assignments is listed here.
Class: Genetic Information Processing > Replication and repair

DNA mismatch repair (MMR) is a highly conserved biological pathway that plays a key role in maintaining genomic stability. MMR corrects DNA mismatches generated during DNA replication, thereby preventing mutations from becoming permanent in dividing cells. MMR also suppresses homologous recombination and was recently shown to play a role in DNA damage signaling. Defects in MMR are associated with genome-wide instability, predisposition to certain types of cancer including HNPCC, resistance to certain chemotherapeutic agents, and abnormalities in meiosis and sterility in mammalian systems. The Escherichia coli MMR pathway has been extensively studied and is well characterized. In E. coli, the mismatch-activated MutS-MutL-ATP complex licenses MutH to incise the nearest unmethylated GATC sequence. UvrD and an exonuclease generate a gap. This gap is filled by pol III and DNA ligase. The GATC sites are then methylated by Dam. Several human MMR proteins have been identified based on their homology to E. coli MMR proteins. These include human homologs of MutS and MutL. Although E. coli MutS and MutL proteins are homodimers, human MutS and MutL homologs are heterodimers. The role of hemimethylated dGATC sites as a signal for strand discrimination is not conserved from E. coli to human. Human MMR is presumed to be nick-directed in vivo, and is thought to discriminate daughter and template strands using a strand-specific nick.

## Genes
  sbcB (J2887_13915): exodeoxyribonuclease I [K01141; EC 3.1.11.1]
  ligA (J2887_11905): DNA ligase (NAD+) [K01972; EC 6.5.1.2]
  dnaE (J2887_13190): DNA polymerase III subunit alpha [K02337; EC 2.7.7.7]
  dnaN (J2887_20625): DNA polymerase III subunit beta [K02338; EC 2.7.7.7]
  holA (J2887_14515): DNA polymerase III subunit delta [K02340; EC 2.7.7.7]
  holB (J2887_10855): DNA polymerase III subunit delta' [K02341; EC 2.7.7.7]
  dnaX (J2887_11045): DNA polymerase III subunit gamma/tau [K02343; EC 2.7.7.7]
  ssb (J2887_17560): single-strand DNA-binding protein [K03111]
  mutS (J2887_15055): DNA mismatch repair protein MutS [K03555]
  mutL (J2887_07315): DNA mismatch repair protein MutL [K03572]
  J2887_16690: exodeoxyribonuclease VII small subunit [K03602; EC 3.1.11.6]
  recJ (J2887_15930): single-stranded-DNA-specific exonuclease [K07462; EC 3.1.-.-]
